Tyrosine metabolism in Streptomyces coelicolor A3(2)
Subsystem of sci_secondary_model (kaist-sbml/gem), a genome-scale metabolic model of Streptomyces coelicolor A3(2). It holds 4 reactions and 3 genes.
The model file names no subsystems; reactions are grouped by the subsystem or pathway that their identifiers have in BiGG, VMH, KEGG or MetaCyc, so a group may be only a fragment of its pathway.

reaction | equation | compartment | EC | gene rule | PMID
34HPPOR: 4-Hydroxyphenylpyruvate:oxygen oxidoreductase | 3-(4-Hydroxyphenyl)pyruvate + O2 → CO2 + Homogentisate | cytoplasm | 1.13.11.27 | B446_RS15280 | -
HGNTOR: Homogentisate:oxygen 1,2-oxidoreductase (decyclizing) | Homogentisate + O2 → 4-Maleylacetoacetate + H+ | cytoplasm | 1.13.11.5 | B446_RS08855 | -
MACACI: maleylacetoacetate isomerase | 4-Maleylacetoacetate → 4-Fumarylacetoacetate | cytoplasm | 5.2.1.2 | - | -
FUMAC: fumarylacetoacetase | 4-Fumarylacetoacetate + H2O → Acetoacetate + Fumarate + H+ | cytoplasm | 3.7.1.2 | B446_RS21675 | -